One subsystem of Path2Models BMID000000142416, a genome-scale metabolic model of Listeria monocytogenes FSL R2-561: 3 reactions and 4 genes.
The model assigns no subsystems; reactions are grouped by the KEGG pathway of their KEGG reaction, so a group may be only a fragment of its pathway. Arrows are two-way because the pipeline did not curate directions.

reaction | equation | compartment | EC | gene rule | PMID
Acetyl-CoA:acetyl-CoA C-acetyltransferase | CoA + acetoacetyl-CoA(4-) <-> 2 acetyl-CoA(4-) | intracellular | 2.3.1.16, 2.3.1.9 | LMKG_00801 | -
R02670 | 2 H(+) + 2 hydrogen peroxide + 2 superoxide + Cinnavalininate <-> 2 3-hydroxyanthranilate + 4 dioxygen | intracellular | 1.11.1.21, 1.11.1.6 | LMKG_02049 | -
Indole-3-acetamide amidohydrolase | H2O + indole-3-acetamide <-> NH4(+) + indole-3-acetate | intracellular | 3.5.1.4 | LMKG_02448 or LMKG_02903 | -

Subsystem: Tryptophan metabolism